Biosynthesis of secondary metabolites - Rickettsia rickettsii Morgan
KEGG pathway rrm01110
Organism: Rickettsia rickettsii Morgan (Prokaryotes > Bacteria > Alphaproteobacteria > Rickettsia)
Derived from the reference map by orthology, which does not show that the pathway is active here.
Class: Pathway map

[Ubiquinone biosynthesis, prokaryotes, chorismate (+ polyprenyl-PP) => ubiquinol (module M00117, partly present)]
(1) Chorismate <=> 4-Hydroxybenzoate. Reaction R01302. No gene is listed for this step.
(2) 4-Hydroxybenzoate + all-trans-Polyprenyl diphosphate <=> 4-Hydroxy-3-polyprenylbenzoate. all-trans-Polyprenyl diphosphate + 4-Hydroxybenzoate <=> 4-Hydroxy-3-polyprenylbenzoate + Diphosphate (R05000, EC 2.5.1.39). Catalysed by 4-hydroxybenzoate polyprenyltransferase: ubiA (RRM_05495).
(3) 4-Hydroxy-3-polyprenylbenzoate <=> 2-Polyprenylphenol. 2-Polyprenylphenol + CO2 <=> 4-Hydroxy-3-polyprenylbenzoate (R04985, EC 4.1.1.98). Catalysed by 4-hydroxy-3-polyprenylbenzoate decarboxylase: RRM_06530; flavin prenyltransferase: RRM_04255.
(4) 2-Polyprenylphenol <=> 2-Polyprenyl-6-hydroxyphenol. Reaction R08768. No gene is listed for this step.
(5) 2-Polyprenyl-6-hydroxyphenol <=> 2-Polyprenyl-6-methoxyphenol. 2-Polyprenyl-6-hydroxyphenol + S-Adenosyl-L-methionine <=> 2-Polyprenyl-6-methoxyphenol + S-Adenosyl-L-homocysteine (R08769, EC 2.1.1.222). Catalysed by 2-polyprenyl-6-hydroxyphenyl methylase / 3-demethylubiquinone-9 3-methyltransferase: RRM_04980.
(6) 2-Polyprenyl-6-methoxyphenol <=> 2-Methoxy-6-all-trans-polyprenyl-1,4-benzoquinol. 2-Polyprenyl-6-methoxyphenol + Oxygen <=> 2-Methoxy-6-all-trans-polyprenyl-1,4-benzoquinol + H2O (R12658, EC 1.14.13.-). Catalysed by 2-octaprenyl-6-methoxyphenol hydroxylase: RRM_04455.
(7) 2-Methoxy-6-all-trans-polyprenyl-1,4-benzoquinol <=> 5-Methoxy-2-methyl-3-(all-trans-polyprenyl)benzene-1,4-diol. S-Adenosyl-L-methionine + 2-Methoxy-6-all-trans-polyprenyl-1,4-benzoquinol <=> S-Adenosyl-L-homocysteine + 5-Methoxy-2-methyl-3-(all-trans-polyprenyl)benzene-1,4-diol (R09737, EC 2.1.1.201). Catalysed by demethylmenaquinone methyltransferase / 2-methoxy-6-polyprenyl-1,4-benzoquinol methylase: RRM_05410.
(8) 5-Methoxy-2-methyl-3-(all-trans-polyprenyl)benzene-1,4-diol <=> 3-Demethylubiquinol. 5-Methoxy-2-methyl-3-(all-trans-polyprenyl)benzene-1,4-diol + Reduced acceptor + Oxygen <=> 3-Demethylubiquinol + Acceptor + H2O (R12067, EC 1.14.99.60). Catalysed by 3-demethoxyubiquinol 3-hydroxylase: RRM_01350.
(9) 3-Demethylubiquinol <=> Ubiquinol. S-Adenosyl-L-methionine + 3-Demethylubiquinol <=> S-Adenosyl-L-homocysteine + Ubiquinol (R12657, EC 2.1.1.64). Catalysed by 2-polyprenyl-6-hydroxyphenyl methylase / 3-demethylubiquinone-9 3-methyltransferase: RRM_04980.

[Lysine biosynthesis, DAP aminotransferase pathway, aspartate => lysine (module M00527, partly present)]
(1) L-Aspartate <=> 4-Phospho-L-aspartate. ATP + L-Aspartate <=> ADP + 4-Phospho-L-aspartate (R00480, EC 2.7.2.4). Catalysed by aspartate kinase: RRM_05995.
(2) 4-Phospho-L-aspartate <=> L-Aspartate 4-semialdehyde. L-Aspartate 4-semialdehyde + Orthophosphate + NADP+ <=> 4-Phospho-L-aspartate + NADPH + H+ (R02291, EC 1.2.1.11). Catalysed by aspartate-semialdehyde dehydrogenase: RRM_02340.
(3) L-Aspartate 4-semialdehyde <=> (2S,4S)-4-Hydroxy-2,3,4,5-tetrahydrodipicolinate. L-Aspartate 4-semialdehyde + Pyruvate <=> (2S,4S)-4-Hydroxy-2,3,4,5-tetrahydrodipicolinate + H2O (R10147, EC 4.3.3.7). Catalysed by 4-hydroxy-tetrahydrodipicolinate synthase: RRM_03200.
(4) (2S,4S)-4-Hydroxy-2,3,4,5-tetrahydrodipicolinate <=> 2,3,4,5-Tetrahydrodipicolinate. 2,3,4,5-Tetrahydrodipicolinate + NAD+ + H2O <=> (2S,4S)-4-Hydroxy-2,3,4,5-tetrahydrodipicolinate + NADH + H+ (R04198, EC 1.17.1.8). Catalysed by 4-hydroxy-tetrahydrodipicolinate reductase: RRM_01075. Alternatively: 2,3,4,5-Tetrahydrodipicolinate + NADP+ + H2O <=> (2S,4S)-4-Hydroxy-2,3,4,5-tetrahydrodipicolinate + NADPH + H+ (R04199, EC 1.17.1.8). Catalysed by 4-hydroxy-tetrahydrodipicolinate reductase: RRM_01075.
(5) 2,3,4,5-Tetrahydrodipicolinate <=> LL-2,6-Diaminoheptanedioate. Reaction R07613. No gene is listed for this step.
(6) LL-2,6-Diaminoheptanedioate <=> meso-2,6-Diaminoheptanedioate (R02735, EC 5.1.1.7). Catalysed by diaminopimelate epimerase: RRM_03120.
(7) meso-2,6-Diaminoheptanedioate <=> L-Lysine. Reaction R00451. No gene is listed for this step.

[Heme biosynthesis, plants and bacteria, glutamate => heme (module M00121, partly present)]
(1) L-Glutamate <=> L-Glutamyl-tRNA(Glu). tRNA(Glu) + L-Glutamate + ATP <=> L-Glutamyl-tRNA(Glu) + Diphosphate + AMP (R05578, EC 6.1.1.17). Catalysed by glutamyl-tRNA synthetase: RRM_02425, RRM_04985.
(2) L-Glutamyl-tRNA(Glu) <=> (S)-4-Amino-5-oxopentanoate. Reaction R04109. No gene is listed for this step.
(3) (S)-4-Amino-5-oxopentanoate <=> 5-Aminolevulinate. Reaction R02272. No gene is listed for this step.
(4) 5-Aminolevulinate <=> Porphobilinogen. 2 5-Aminolevulinate <=> Porphobilinogen + 2 H2O (R00036, EC 4.2.1.24). Catalysed by porphobilinogen synthase: RRM_04240.
(5) Porphobilinogen <=> Hydroxymethylbilane. 4 Porphobilinogen + H2O <=> Hydroxymethylbilane + 4 Ammonia (R00084, EC 2.5.1.61). Catalysed by hydroxymethylbilane synthase: RRM_04060.
(6) Hydroxymethylbilane <=> Uroporphyrinogen III. Reaction R03165. No gene is listed for this step.
(7) Uroporphyrinogen III <=> Coproporphyrinogen III. Uroporphyrinogen III <=> Coproporphyrinogen III + 4 CO2 (R03197, EC 4.1.1.37). Catalysed by uroporphyrinogen decarboxylase: RRM_07050.
(8) Coproporphyrinogen III <=> Protoporphyrinogen IX. Coproporphyrinogen III + Oxygen <=> Protoporphyrinogen IX + 2 CO2 + 2 H2O (R03220, EC 1.3.3.3). Catalysed by coproporphyrinogen III oxidase: RRM_07030.
(9) Protoporphyrinogen IX => Protoporphyrin. Protoporphyrinogen IX + 3 Acceptor <=> Protoporphyrin + 3 Reduced acceptor (R12605, EC 1.3.99.-). Catalysed by protoporphyrinogen IX oxidase: RRM_07040.
(10) Protoporphyrin <=> Heme. Protoporphyrin + Fe2+ <=> Heme + 2 H+ (R00310, EC 4.98.1.1). Catalysed by protoporphyrin/coproporphyrin ferrochelatase: RRM_07045.

[Glyoxylate cycle (module M00012, partly present)]
(1) Acetyl-CoA + Oxaloacetate <=> Citrate. Citrate + CoA <=> Acetyl-CoA + H2O + Oxaloacetate (R00351, EC 2.3.3.1). Catalysed by citrate synthase: gltA (RRM_06730).
(2) Citrate <=> cis-Aconitate. Citrate <=> cis-Aconitate + H2O (R01325, EC 4.2.1.3). Catalysed by aconitate hydratase: RRM_06305.
(3) cis-Aconitate <=> Isocitrate. Isocitrate <=> cis-Aconitate + H2O (R01900, EC 4.2.1.3). Catalysed by aconitate hydratase: RRM_06305.
(4) Isocitrate <=> Glyoxylate. Reaction R00479. No gene is listed for this step.
(5) Acetyl-CoA + Glyoxylate => (S)-Malate. Reaction R00472 or R00473 then R10612. No gene is listed for this step.
(6) (S)-Malate <=> Oxaloacetate. (S)-Malate + NAD+ <=> Oxaloacetate + NADH + H+ (R00342, EC 1.1.1.37). Catalysed by malate dehydrogenase: RRM_02805.

[Further reactions]
- trans-Anhydromevalonate 5-phosphate <=> Isopentenyl phosphate. trans-Anhydromevalonate 5-phosphate <=> Isopentenyl phosphate + CO2 (R12895, EC 4.1.1.126). Catalysed by flavin prenyltransferase: RRM_04255.
- Isopentenyl diphosphate <=> Dimethylallyl diphosphate (R01123, EC 5.3.3.2). Catalysed by isopentenyl-diphosphate Delta-isomerase: RRM_03985.
- 3-Methyl-2-oxobutanoic acid <=> L-Valine. L-Valine + 2-Oxoglutarate <=> 3-Methyl-2-oxobutanoic acid + L-Glutamate (R01214, EC 2.6.1.42). Catalysed by branched-chain amino acid aminotransferase: RRM_03195.
- (S)-3-Methyl-2-oxopentanoic acid <=> L-Isoleucine. L-Isoleucine + 2-Oxoglutarate <=> (S)-3-Methyl-2-oxopentanoic acid + L-Glutamate (R02199, EC 2.6.1.42). Catalysed by branched-chain amino acid aminotransferase: RRM_03195.
- Glycine <=> L-Serine. 5,10-Methylenetetrahydrofolate + Glycine + H2O <=> Tetrahydrofolate + L-Serine (R00945, EC 2.1.2.1). Catalysed by glycine hydroxymethyltransferase: RRM_05910.
- Glycine <=> Ammonia. Glycine + Tetrahydrofolate + NAD+ <=> 5,10-Methylenetetrahydrofolate + Ammonia + CO2 + NADH + H+ (R01221, EC 1.4.1.27). Catalysed by dihydrolipoyl dehydrogenase: RRM_04105, RRM_06335.
- Demethylmenaquinol <=> Menaquinol. Demethylmenaquinol + S-Adenosyl-L-methionine <=> Menaquinol + S-Adenosyl-L-homocysteine (R09736, EC 2.1.1.163). Catalysed by demethylmenaquinone methyltransferase / 2-methoxy-6-polyprenyl-1,4-benzoquinol methylase: RRM_05410.
- D-Mannose 6-phosphate <=> D-Mannose 1-phosphate (R01818, EC 5.4.2.8). Catalysed by phosphomannomutase: RRM_03525.
- Glycine <=> 5-Aminolevulinate. Succinyl-CoA + Glycine <=> 5-Aminolevulinate + CoA + CO2 (R00830, EC 2.3.1.37). Catalysed by 5-aminolevulinate synthase: RRM_06705.
- Anthraniloyl-CoA <=> 2-Methylquinolin-4-ol. Anthraniloyl-CoA + 2 Malonyl-CoA <=> 2-Methylquinolin-4-ol + 3 CO2 + 3 CoA (R12049, EC 2.3.1.-). Catalysed by acyl carrier protein: RRM_06080.
- Ammonia <=> L-Glutamine. ATP + L-Glutamate + Ammonia <=> ADP + Orthophosphate + L-Glutamine (R00253, EC 6.3.1.2). Catalysed by glutamine synthetase: RRM_03590.
- dTDP-4-dehydro-beta-L-rhamnose <=> dTDP-L-rhamnose. dTDP-L-rhamnose + NADP+ <=> dTDP-4-dehydro-beta-L-rhamnose + NADPH + H+ (R02777, EC 1.1.1.133). Catalysed by dTDP-4-dehydrorhamnose reductase: RRM_02465.
- Phenylpyruvate <=> L-Phenylalanine. L-Phenylalanine + 2-Oxoglutarate <=> Phenylpyruvate + L-Glutamate (R00694, EC 2.6.1.1). Catalysed by aspartate aminotransferase: RRM_00720.
- trans,trans-Farnesyl diphosphate <=> di-trans,poly-cis-Undecaprenyl diphosphate. trans,trans-Farnesyl diphosphate + 8 Isopentenyl diphosphate <=> di-trans,poly-cis-Undecaprenyl diphosphate + 8 Diphosphate (R06447, EC 2.5.1.31). Catalysed by undecaprenyl diphosphate synthase: RRM_03180.
- trans,trans-Farnesyl diphosphate <=> all-trans-Octaprenyl diphosphate. trans,trans-Farnesyl diphosphate + 5 Isopentenyl diphosphate <=> all-trans-Octaprenyl diphosphate + 5 Diphosphate (R09248, EC 2.5.1.90). Catalysed by octaprenyl-diphosphate synthase: RRM_03865.
- Acyl-carrier protein + Malonyl-CoA <=> Malonyl-[acyl-carrier protein]. Malonyl-CoA + Acyl-carrier protein <=> CoA + Malonyl-[acyl-carrier protein] (R01626, EC 2.3.1.39). Catalysed by [acyl-carrier-protein] S-malonyltransferase: RRM_05805.
- cis-beta-D-Glucosyl-2-hydroxycinnamate <=> cis-2-Hydroxycinnamate. cis-beta-D-Glucosyl-2-hydroxycinnamate + H2O <=> cis-2-Hydroxycinnamate + D-Glucose (R04998, EC 3.2.1.21). Catalysed by beta-glucosidase: RRM_05680.
- Malonyl-CoA <=> Dodecanoyl-[acyl-carrier protein]. Malonyl-CoA + Acetyl-CoA <=> Dodecanoyl-[acyl-carrier protein] (R11671). Catalysed by 3-oxoacyl-[acyl-carrier protein] reductase: RRM_06075; enoyl-[acyl-carrier protein] reductase I: RRM_02645; [acyl-carrier-protein] S-malonyltransferase: RRM_05805.
- L-Aspartate <=> Oxaloacetate. L-Aspartate + 2-Oxoglutarate <=> Oxaloacetate + L-Glutamate (R00355, EC 2.6.1.1). Catalysed by aspartate aminotransferase: RRM_00720.
- Pyruvate <=> Acetyl-CoA. Pyruvate + CoA + NAD+ <=> Acetyl-CoA + CO2 + NADH + H+ (R00209, EC 1.2.1.104). Catalysed by pyruvate dehydrogenase E1 component subunit alpha: RRM_01915; pyruvate dehydrogenase E1 component subunit beta: RRM_01920; dihydrolipoyl dehydrogenase: RRM_04105, RRM_06335; pyruvate dehydrogenase E2 component (dihydrolipoyllysine-residue acetyltransferase): RRM_03705.
- 4-Coumarate <=> 4-Hydroxystyrene. 4-Coumarate <=> 4-Hydroxystyrene + CO2 (R02952, EC 4.1.1.102). Catalysed by flavin prenyltransferase: RRM_04255.
- L-Tyrosine <=> 3-(4-Hydroxyphenyl)pyruvate. L-Tyrosine + 2-Oxoglutarate <=> 3-(4-Hydroxyphenyl)pyruvate + L-Glutamate (R00734, EC 2.6.1.1). Catalysed by aspartate aminotransferase: RRM_00720.
- Dimethylallyl diphosphate <=> tRNA containing 6-isopentenyladenosine. Dimethylallyl diphosphate + tRNA adenine <=> Diphosphate + tRNA containing 6-isopentenyladenosine (R01122, EC 2.5.1.75). Catalysed by tRNA dimethylallyltransferase: RRM_03515.
- 2-Oxoglutarate <=> Succinyl-CoA. 2-Oxoglutarate + CoA + NAD+ <=> Succinyl-CoA + CO2 + NADH + H+ (R08549, EC 1.2.1.105). Catalysed by 2-oxoglutarate dehydrogenase E1 component: RRM_01290; dihydrolipoyl dehydrogenase: RRM_04105, RRM_06335; 2-oxoglutarate dehydrogenase E2 component (dihydrolipoamide succinyltransferase): RRM_01280.
- N-Acetyl-L-glutamate <=> N-Acetyl-L-glutamate 5-phosphate. ATP + N-Acetyl-L-glutamate <=> ADP + N-Acetyl-L-glutamate 5-phosphate (R02649, EC 2.7.2.8). Catalysed by acetylglutamate kinase: RRM_00820.
- Uroporphyrinogen I <=> Coproporphyrinogen I. Uroporphyrinogen I <=> Coproporphyrinogen I + 4 CO2 (R04972, EC 4.1.1.37). Catalysed by uroporphyrinogen decarboxylase: RRM_07050.
- Heme <=> Heme O. Heme + H2O + trans,trans-Farnesyl diphosphate <=> Heme O + Diphosphate (R07411, EC 2.5.1.141). Catalysed by heme o synthase: RRM_02530.
- Heme O <=> Heme A. Heme O + H2O + 2 Acceptor <=> Heme A + 2 Reduced acceptor (R07412, EC 1.17.99.9). Catalysed by heme a synthase: RRM_01895.
- 2-Oxo-5-methylthiopentanoic acid <=> Homomethionine. 2-Oxo-5-methylthiopentanoic acid + L-Amino acid <=> Homomethionine + 2-Oxo acid (R08622, EC 2.6.1.-). Catalysed by branched-chain amino acid aminotransferase: RRM_03195.
- CDP-diacylglycerol <=> Phosphatidylserine. CDP-diacylglycerol + L-Serine <=> CMP + Phosphatidylserine (R01800, EC 2.7.8.8). Catalysed by CDP-diacylglycerol---serine O-phosphatidyltransferase: RRM_01810.
- Phosphatidylserine <=> Phosphatidylethanolamine. Phosphatidylserine <=> Phosphatidylethanolamine + CO2 (R02055, EC 4.1.1.65). Catalysed by phosphatidylserine decarboxylase: RRM_01805.
- Phosphatidylethanolamine <=> Phosphatidate. Phosphatidylethanolamine + H2O <=> Ethanolamine + Phosphatidate (R02051, EC 3.1.4.4). Catalysed by phospholipase D: phosD (RRM_06510).
- Phosphatidate <=> CDP-diacylglycerol. CTP + Phosphatidate <=> Diphosphate + CDP-diacylglycerol (R01799, EC 2.7.7.41). Catalysed by phosphatidate cytidylyltransferase: RRM_03175.
- Phosphatidylcholine <=> Phosphatidate. Phosphatidylcholine + H2O <=> Phosphatidate + Choline (R01310, EC 3.1.4.4). Catalysed by phospholipase D: phosD.
- Phosphatidate <=> 1-Acyl-sn-glycerol 3-phosphate. Phosphatidate + CoA <=> 1-Acyl-sn-glycerol 3-phosphate + Acyl-CoA (R02241, EC 2.3.1.51). Catalysed by 1-acyl-sn-glycerol-3-phosphate acyltransferase: RRM_03790.
- ADP <=> ATP. ATP + NDP <=> ADP + Nucleoside triphosphate (R00331, EC 2.7.4.6). Catalysed by nucleoside-diphosphate kinase: RRM_00530.
- sn-Glycerol 3-phosphate <=> Glycerone phosphate. sn-Glycerol 3-phosphate + NAD+ <=> Glycerone phosphate + NADH + H+ (R00842, EC 1.1.1.94). Catalysed by glycerol-3-phosphate dehydrogenase (NAD(P)+): RRM_03320.
- sn-Glycerol 3-phosphate <=> Glycerone phosphate. sn-Glycerol 3-phosphate + NADP+ <=> Glycerone phosphate + NADPH + H+ (R00844, EC 1.1.1.94). Catalysed by glycerol-3-phosphate dehydrogenase (NAD(P)+): RRM_03320.
- 2-Polyprenyl-6-methoxyphenol <=> 2-Polyprenyl-6-methoxy-1,4-benzoquinone. 2-Polyprenyl-6-methoxyphenol + Oxygen <=> 2-Polyprenyl-6-methoxy-1,4-benzoquinone + H2O (R08773, EC 1.14.13.-). Catalysed by 2-octaprenyl-6-methoxyphenol hydroxylase: RRM_04455.
- 2-Polyprenyl-6-methoxy-1,4-benzoquinone <=> 2-Polyprenyl-3-methyl-6-methoxy-1,4-benzoquinone. 2-Polyprenyl-6-methoxy-1,4-benzoquinone + S-Adenosyl-L-methionine <=> 2-Polyprenyl-3-methyl-6-methoxy-1,4-benzoquinone + S-Adenosyl-L-homocysteine (R08774). Catalysed by demethylmenaquinone methyltransferase / 2-methoxy-6-polyprenyl-1,4-benzoquinol methylase: RRM_05410.
- 2-Polyprenyl-3-methyl-6-methoxy-1,4-benzoquinone <=> 2-Polyprenyl-3-methyl-5-hydroxy-6-methoxy-1,4-benzoquinone. 2-Polyprenyl-3-methyl-6-methoxy-1,4-benzoquinone + Reduced acceptor + Oxygen <=> 2-Polyprenyl-3-methyl-5-hydroxy-6-methoxy-1,4-benzoquinone + Acceptor + H2O (R08775, EC 1.14.13.-). Catalysed by 3-demethoxyubiquinol 3-hydroxylase: RRM_01350.
- D-Ribose 5-phosphate <=> D-Ribulose 5-phosphate (R01056, EC 5.3.1.6). Catalysed by ribose 5-phosphate isomerase B: RRM_02200.
- 2-Oxoadipate <=> Glutaryl-CoA. 2-Oxoadipate + CoA + NAD+ <=> Glutaryl-CoA + CO2 + NADH + H+ (R01933, EC 1.2.1.-). Catalysed by dihydrolipoyl dehydrogenase: RRM_04105, RRM_06335; 2-oxoglutarate dehydrogenase E2 component (dihydrolipoamide succinyltransferase): RRM_01280.
- Propanoyl-CoA <=> (S)-Methylmalonyl-CoA. ATP + Propanoyl-CoA + HCO3- <=> ADP + Orthophosphate + (S)-Methylmalonyl-CoA (R01859, EC 6.4.1.3). Catalysed by propionyl-CoA carboxylase alpha subunit: RRM_04950; propionyl-CoA carboxylase beta subunit: RRM_04955.
- Isocitrate <=> Oxalosuccinate. Isocitrate + NADP+ <=> Oxalosuccinate + NADPH + H+ (R01899, EC 1.1.1.42). Catalysed by isocitrate dehydrogenase: RRM_01950.
- Oxalosuccinate <=> 2-Oxoglutarate. Oxalosuccinate <=> 2-Oxoglutarate + CO2 (R00268, EC 1.1.1.42). Catalysed by isocitrate dehydrogenase: RRM_01950.
- (S)-Malate <=> Fumarate. (S)-Malate <=> Fumarate + H2O (R01082, EC 4.2.1.2). Catalysed by fumarate hydratase, class II: fumC (RRM_05275).
- 1D-myo-Inositol 3-phosphate <=> myo-Inositol. 1D-myo-Inositol 3-phosphate + H2O <=> myo-Inositol + Orthophosphate (R01187, EC 3.1.3.25). Catalysed by myo-inositol-1(or 4)-monophosphatase: RRM_01795.
- Succinate <=> Succinyl-CoA. ATP + Succinate + CoA <=> ADP + Orthophosphate + Succinyl-CoA (R00405, EC 6.2.1.5). Catalysed by succinyl-CoA synthetase alpha subunit: RRM_03215; succinyl-CoA synthetase beta subunit: sucC (RRM_03220).
- Succinate <=> Fumarate. Quinone + Succinate <=> Hydroquinone + Fumarate (R02164, EC 1.3.5.1). Catalysed by succinate dehydrogenase flavoprotein subunit: RRM_00965; succinate dehydrogenase iron-sulfur subunit: sdhB (RRM_00445); succinate dehydrogenase cytochrome b subunit: RRM_00950; succinate dehydrogenase membrane anchor subunit: RRM_00960.
- Fe-coproporphyrin III <=> Coproporphyrin III. Fe-coproporphyrin III + 2 H+ <=> Coproporphyrin III + Fe2+ (R11329, EC 4.99.1.9). Catalysed by protoporphyrin/coproporphyrin ferrochelatase: RRM_07045.
- AMP <=> ADP. ATP + AMP <=> 2 ADP (R00127, EC 2.7.4.3). Catalysed by adenylate kinase: RRM_05130.
- L-Leucine <=> 4-Methyl-2-oxopentanoate. L-Leucine + 2-Oxoglutarate <=> 4-Methyl-2-oxopentanoate + L-Glutamate (R01090, EC 2.6.1.42). Catalysed by branched-chain amino acid aminotransferase: RRM_03195.
- Apo-[acyl-carrier protein] <=> Acyl-carrier protein. CoA + Apo-[acyl-carrier protein] <=> Adenosine 3',5'-bisphosphate + Acyl-carrier protein (R01625, EC 2.7.8.7). Catalysed by holo-[acyl-carrier protein] synthase: RRM_04595.
- Prunasin <=> Mandelonitrile. Prunasin + H2O <=> Mandelonitrile + D-Glucose (R02558, EC 3.2.1.21). Catalysed by beta-glucosidase: RRM_05680.
- Prunasin <=> Amygdalin. Prunasin + D-Glucose <=> Amygdalin + H2O (R02985, EC 3.2.1.21). Catalysed by beta-glucosidase: RRM_05680.
- 1-(5-Phospho-D-ribosyl)-5-amino-4-imidazolecarboxylate <=> 1-(5'-Phosphoribosyl)-5-amino-4-(N-succinocarboxamide)-imidazole. ATP + 1-(5-Phospho-D-ribosyl)-5-amino-4-imidazolecarboxylate + L-Aspartate <=> ADP + Orthophosphate + 1-(5'-Phosphoribosyl)-5-amino-4-(N-succinocarboxamide)-imidazole (R04591, EC 6.3.2.6). Catalysed by phosphoribosylaminoimidazole-succinocarboxamide synthase: RRM_01620.
- 2-Octaprenyl-6-methoxy-1,4-benzoquinone <=> 2-Octaprenyl-3-methyl-6-methoxy-1,4-benzoquinone. 2-Octaprenyl-6-methoxy-1,4-benzoquinone + S-Adenosyl-L-methionine <=> 2-Octaprenyl-3-methyl-6-methoxy-1,4-benzoquinone + S-Adenosyl-L-homocysteine (R04990). Catalysed by demethylmenaquinone methyltransferase / 2-methoxy-6-polyprenyl-1,4-benzoquinol methylase: RRM_05410.
- 2-Octaprenyl-3-methyl-5-hydroxy-6-methoxy-1,4-benzoquinone <=> Ubiquinone-8. 2-Octaprenyl-3-methyl-5-hydroxy-6-methoxy-1,4-benzoquinone + S-Adenosyl-L-methionine <=> Ubiquinone-8 + S-Adenosyl-L-homocysteine (R05614, EC 2.1.1.64). Catalysed by 2-polyprenyl-6-hydroxyphenyl methylase / 3-demethylubiquinone-9 3-methyltransferase: RRM_04980.
- Enzyme N6-(dihydrolipoyl)lysine + NAD+ <=> Enzyme N6-(lipoyl)lysine + NADH + H+ (R07618, EC 1.8.1.4). Catalysed by dihydrolipoyl dehydrogenase: RRM_04105, RRM_06335.

[Other genes on the map]
- RRM_03615: pyruvate phosphate dikinase [K01006; EC 2.7.9.1]
